KBase model GCF_000025345.1: beta-Alanine metabolism
Organism: Geodermatophilus obscurus DSM 43160
6 reactions and 22 genes.
The model file names no subsystems; reactions are grouped by the subsystem or pathway that their identifiers have in BiGG, VMH, KEGG or MetaCyc, so a group may be only a fragment of its pathway.

1. 3-Oxopropanoate:NAD+ oxidoreductase (decarboxylating, CoA-acetylating) (rxn00501_c0), EC 1.2.1.18, 1.2.1.27
   NAD + CoA + 3-Oxopropanoate <=> NADH + CO2 + Acetyl-CoA  (cytosol)
   Genes: GOBS_RS13435

2. L-Alanine:3-oxopropanoate aminotransferase (rxn00656_c0), EC 2.6.1.18
   L-Alanine + 3-Oxopropanoate <=> Pyruvate + beta-Alanine  (cytosol)
   Genes: GOBS_RS09480

3. 3-aminopropanal:NAD+ oxidoreductase (rxn00653_c0), EC 1.2.1.-, 1.2.1.19, 1.2.1.3
   NADH + 2 H+ + beta-Alanine <=> H2O + NAD + 3-Aminopropanal  (cytosol)
   Genes: GOBS_RS09410 and GOBS_RS08480 and GOBS_RS18700 and GOBS_RS21490 and GOBS_RS21485 and GOBS_RS09495

4. (R)-Pantoate:beta-alanine ligase (AMP-forming) (rxn01791_c0), EC 6.3.2.1
   ATP + beta-Alanine + Pantoate => PPi + AMP + 2 H+ + PAN  (cytosol)
   Genes: GOBS_RS03165

5. 3-Hydroxypropionyl-CoA hydro-lyase (rxn02181_c0), EC 4.2.1.116, 4.2.1.17
   3-Hydroxypropanoyl-CoA <=> H2O + Acrylyl-CoA  (cytosol)
   Genes: GOBS_RS08175 and GOBS_RS08575 and GOBS_RS10145 and GOBS_RS20150 and GOBS_RS17895 and GOBS_RS19995 and GOBS_RS10920 and GOBS_RS12340 and GOBS_RS04440 and GOBS_RS09260 and GOBS_RS00310 and GOBS_RS18390

6. L-aspartate 1-carboxy-lyase (beta-alanine-forming) (rxn00346_c0), EC 4.1.1.11, 4.1.1.15
   L-Aspartate + H+ => CO2 + beta-Alanine  (cytosol)
   Genes: GOBS_RS03170

Genes: GOBS_RS13435, GOBS_RS09480, GOBS_RS08175, GOBS_RS08575, GOBS_RS10145, GOBS_RS20150, GOBS_RS17895, GOBS_RS19995, GOBS_RS10920, GOBS_RS12340, GOBS_RS04440, GOBS_RS09260, GOBS_RS00310, GOBS_RS18390, GOBS_RS03170, GOBS_RS09410, GOBS_RS08480, GOBS_RS18700, GOBS_RS21490, GOBS_RS21485, GOBS_RS09495, GOBS_RS03165